Pathway: Metabolic pathways - Aquabacter sp. L1I39 (part 2 of 8)
KEGG pathway aqi01100
Organism: Aquabacter sp. L1I39 (Prokaryotes > Bacteria > Alphaproteobacteria > Aquabacter)
Projected from a reference pathway through KEGG orthologs, so not all of it need apply to this organism.

Methionine biosynthesis, aspartate => homoserine => methionine (module M00017, complete in this genome)
(4) L-Homoserine <=> O-Succinyl-L-homoserine. Succinyl-CoA + L-Homoserine <=> CoA + O-Succinyl-L-homoserine (R01777, EC 2.3.1.46). Catalysed by homoserine O-succinyltransferase/O-acetyltransferase: J5J86_23125.
(5) O-Succinyl-L-homoserine <=> L-Cystathionine. O-Succinyl-L-homoserine + L-Cysteine <=> L-Cystathionine + Succinate (R03260, EC 2.5.1.48). Catalysed by cystathionine gamma-synthase: J5J86_14580.
(6) From the product of step 3: L-Homoserine <=> O-Phospho-L-homoserine. ATP + L-Homoserine <=> ADP + O-Phospho-L-homoserine (R01771, EC 2.7.1.39). Catalysed by homoserine kinase type II: J5J86_12665.
(7) O-Phospho-L-homoserine <=> L-Cystathionine. Reaction R13363. No gene is listed for this step.
(8) L-Cystathionine <=> L-Homocysteine. L-Cystathionine + H2O <=> L-Homocysteine + Ammonia + Pyruvate (R01286, EC 4.4.1.13). Catalysed by cysteine-S-conjugate beta-lyase: metC (J5J86_09050).
(9) L-Homocysteine <=> L-Methionine. 5-Methyltetrahydrofolate + L-Homocysteine <=> Tetrahydrofolate + L-Methionine (R00946, EC 2.1.1.13). Catalysed by 5-methyltetrahydrofolate--homocysteine methyltransferase: metH (J5J86_20500).

Gluconeogenesis, oxaloacetate => fructose-6P (module M00003, complete in this genome)
(1) Oxaloacetate <=> Phosphoenolpyruvate. ATP + Oxaloacetate <=> ADP + Phosphoenolpyruvate + CO2 (R00341, EC 4.1.1.49). Catalysed by phosphoenolpyruvate carboxykinase (ATP): J5J86_03135.
(2) Phosphoenolpyruvate <=> 2-Phospho-D-glycerate. 2-Phospho-D-glycerate <=> Phosphoenolpyruvate + H2O (R00658, EC 4.2.1.11). Catalysed by enolase 1/2/3: eno (J5J86_12650).
(3) 2-Phospho-D-glycerate <=> 3-Phospho-D-glycerate (R01518, EC 5.4.2.12). Catalysed by 2,3-bisphosphoglycerate-independent phosphoglycerate mutase: J5J86_11225.
(4) 3-Phospho-D-glycerate <=> 3-Phospho-D-glyceroyl phosphate. ATP + 3-Phospho-D-glycerate <=> ADP + 3-Phospho-D-glyceroyl phosphate (R01512, EC 2.7.2.3). Catalysed by phosphoglycerate kinase: J5J86_00175.
(5) 3-Phospho-D-glyceroyl phosphate <=> D-Glyceraldehyde 3-phosphate. D-Glyceraldehyde 3-phosphate + Orthophosphate + NAD+ <=> 3-Phospho-D-glyceroyl phosphate + NADH + H+ (R01061, EC 1.2.1.12). Catalysed by glyceraldehyde 3-phosphate dehydrogenase (phosphorylating): gap (J5J86_00180).
(6) D-Glyceraldehyde 3-phosphate <=> Glycerone phosphate (R01015, EC 5.3.1.1). Catalysed by triosephosphate isomerase (TIM): J5J86_17805.
(7) Glycerone phosphate + D-Glyceraldehyde 3-phosphate <=> D-Fructose 1,6-bisphosphate. D-Fructose 1,6-bisphosphate <=> Glycerone phosphate + D-Glyceraldehyde 3-phosphate (R01068, EC 4.1.2.13). Catalysed by fructose-bisphosphate aldolase, class I: J5J86_00170.
(8) D-Fructose 1,6-bisphosphate <=> D-Fructose 6-phosphate. D-Fructose 1,6-bisphosphate + H2O <=> D-Fructose 6-phosphate + Orthophosphate (R00762, EC 3.1.3.11). Catalysed by fructose-1,6-bisphosphatase I: J5J86_23760; fructose-1,6-bisphosphatase II / sedoheptulose-1,7-bisphosphatase: glpX (J5J86_17500).

NAD biosynthesis, aspartate => quinolinate => NAD (module M00115, complete in this genome)
(1) L-Aspartate <=> Iminoaspartate. L-Aspartate + Oxygen <=> Iminoaspartate + Hydrogen peroxide (R00481, EC 1.4.3.16). Catalysed by L-aspartate oxidase: J5J86_19310. Alternatively: L-Aspartate + NAD+ <=> Iminoaspartate + NADH + H+ (R07410, EC 1.4.1.21). Catalysed by aspartate dehydrogenase: J5J86_01745. Alternatively: L-Aspartate + NADP+ <=> Iminoaspartate + NADPH + H+ (R07407, EC 1.4.1.21). Catalysed by aspartate dehydrogenase: J5J86_01745.
(2) Iminoaspartate <=> Quinolinate. Quinolinate + 2 H2O + Orthophosphate <=> Iminoaspartate + Glycerone phosphate (R04292, EC 2.5.1.72). Catalysed by quinolinate synthase: nadA (J5J86_19315).
(3) Quinolinate <=> Nicotinate D-ribonucleotide. Nicotinate D-ribonucleotide + Diphosphate + CO2 <=> Quinolinate + 5-Phospho-alpha-D-ribose 1-diphosphate (R03348, EC 2.4.2.19). Catalysed by nicotinate-nucleotide pyrophosphorylase (carboxylating): J5J86_19305.
(4) Nicotinate D-ribonucleotide <=> Deamino-NAD+. ATP + Nicotinate D-ribonucleotide <=> Diphosphate + Deamino-NAD+ (R03005, EC 2.7.7.18). Catalysed by nicotinate-nucleotide adenylyltransferase: J5J86_14375.
(5) Deamino-NAD+ <=> NAD+. ATP + Deamino-NAD+ + Ammonia <=> AMP + Diphosphate + NAD+ (R00189, EC 6.3.1.5). Catalysed by NAD+ synthase: J5J86_04610. Alternatively: ATP + Deamino-NAD+ + L-Glutamine + H2O <=> AMP + Diphosphate + NAD+ + L-Glutamate (R00257, EC 6.3.5.1). Catalysed by NAD+ synthase (glutamine-hydrolysing): J5J86_04455.

Benzoate degradation, benzoate => catechol / methylbenzoate => methylcatechol (module M00551, complete in this genome)
(1) Benzoate <=> (1R,6S)-1,6-Dihydroxycyclohexa-2,4-diene-1-carboxylate. Benzoate + NADH + H+ + Oxygen <=> (1R,6S)-1,6-Dihydroxycyclohexa-2,4-diene-1-carboxylate + NAD+ (R05621, EC 1.14.12.10). Catalysed by benzoate/toluate 1,2-dioxygenase subunit alpha: J5J86_05670; benzoate/toluate 1,2-dioxygenase subunit beta: benB (J5J86_05665); benzoate/toluate 1,2-dioxygenase reductase component: J5J86_05660.
(2) (1R,6S)-1,6-Dihydroxycyclohexa-2,4-diene-1-carboxylate <=> Catechol. (1R,6S)-1,6-Dihydroxycyclohexa-2,4-diene-1-carboxylate + NAD+ <=> Catechol + NADH + CO2 + H+ (R00813, EC 1.3.1.25). Catalysed by dihydroxycyclohexadiene carboxylate dehydrogenase: J5J86_05655.
(3) New starting compound: Toluate <=> cis-1,2-Dihydroxy-4-methylcyclohexa-3,5-diene-1-carboxylate. Toluate + Oxygen + NADH + H+ <=> cis-1,2-Dihydroxy-4-methylcyclohexa-3,5-diene-1-carboxylate + NAD+ (R05290, EC 1.14.12.-). Catalysed by benzoate/toluate 1,2-dioxygenase subunit alpha: J5J86_05670; benzoate/toluate 1,2-dioxygenase subunit beta: benB; benzoate/toluate 1,2-dioxygenase reductase component: J5J86_05660.
(4) cis-1,2-Dihydroxy-4-methylcyclohexa-3,5-diene-1-carboxylate <=> 4-Methylcatechol. cis-1,2-Dihydroxy-4-methylcyclohexa-3,5-diene-1-carboxylate + NAD+ <=> 4-Methylcatechol + CO2 + NADH + H+ (R05292, EC 1.3.1.67). Catalysed by dihydroxycyclohexadiene carboxylate dehydrogenase: J5J86_05655.
(5) New starting compound: o-Toluate <=> 1,2-Dihydroxy-6-methylcyclohexa-3,5-dienecarboxylate. o-Toluate + Oxygen + NADH + H+ <=> 1,2-Dihydroxy-6-methylcyclohexa-3,5-dienecarboxylate + NAD+ (R05428, EC 1.14.12.-). Catalysed by benzoate/toluate 1,2-dioxygenase subunit alpha: J5J86_05670; benzoate/toluate 1,2-dioxygenase subunit beta: benB; benzoate/toluate 1,2-dioxygenase reductase component: J5J86_05660.
(6) 1,2-Dihydroxy-6-methylcyclohexa-3,5-dienecarboxylate <=> 2,3-Dihydroxytoluene. 1,2-Dihydroxy-6-methylcyclohexa-3,5-dienecarboxylate + NAD+ <=> 2,3-Dihydroxytoluene + NADH + CO2 + H+ (R05314, EC 1.3.1.68). Catalysed by dihydroxycyclohexadiene carboxylate dehydrogenase: J5J86_05655.
(7) New starting compound: m-Methylbenzoate <=> 1,6-Dihydroxy-5-methylcyclohexa-2,4-dienecarboxylate. m-Methylbenzoate + NADH + Oxygen + H+ <=> 1,6-Dihydroxy-5-methylcyclohexa-2,4-dienecarboxylate + NAD+ (R05665, EC 1.14.12.-). Catalysed by benzoate/toluate 1,2-dioxygenase subunit alpha: J5J86_05670; benzoate/toluate 1,2-dioxygenase subunit beta: benB; benzoate/toluate 1,2-dioxygenase reductase component: J5J86_05660.
(8) 1,6-Dihydroxy-5-methylcyclohexa-2,4-dienecarboxylate <=> 2,3-Dihydroxytoluene. 1,6-Dihydroxy-5-methylcyclohexa-2,4-dienecarboxylate + NAD+ <=> 2,3-Dihydroxytoluene + CO2 + NADH + H+ (R05309, EC 1.3.1.-). Catalysed by dihydroxycyclohexadiene carboxylate dehydrogenase: J5J86_05655.

PreQ1 biosynthesis, GTP => 7-Aminomethyl-7-deazaguanine (module M00988, complete in this genome)
(1) GTP <=> Formamidopyrimidine nucleoside triphosphate. GTP + H2O <=> Formamidopyrimidine nucleoside triphosphate (R00428, EC 3.5.4.16). Catalysed by GTP cyclohydrolase IA: folE (J5J86_09840).
(2) Formamidopyrimidine nucleoside triphosphate <=> 2,5-Diaminopyrimidine nucleoside triphosphate. Formamidopyrimidine nucleoside triphosphate + H2O <=> 2,5-Diaminopyrimidine nucleoside triphosphate + Formate (R05046, EC 3.5.4.16). Catalysed by GTP cyclohydrolase IA: folE.
(3) 2,5-Diaminopyrimidine nucleoside triphosphate <=> 2,5-Diamino-6-(5'-triphosphoryl-3',4'-trihydroxy-2'-oxopentyl)-amino-4-oxopyrimidine (R05048, EC 3.5.4.16). Catalysed by GTP cyclohydrolase IA: folE.
(4) 2,5-Diamino-6-(5'-triphosphoryl-3',4'-trihydroxy-2'-oxopentyl)-amino-4-oxopyrimidine <=> 7,8-Dihydroneopterin 3'-triphosphate. 7,8-Dihydroneopterin 3'-triphosphate + H2O <=> 2,5-Diamino-6-(5'-triphosphoryl-3',4'-trihydroxy-2'-oxopentyl)-amino-4-oxopyrimidine (R04639, EC 3.5.4.16). Catalysed by GTP cyclohydrolase IA: folE.
(5) 7,8-Dihydroneopterin 3'-triphosphate <=> 6-Carboxy-5,6,7,8-tetrahydropterin. 7,8-Dihydroneopterin 3'-triphosphate + H2O <=> 6-Carboxy-5,6,7,8-tetrahydropterin + Acetaldehyde + Triphosphate (R09959, EC 4.1.2.50). Catalysed by 6-pyruvoyltetrahydropterin/6-carboxytetrahydropterin synthase: queD (J5J86_02485).
(6) 6-Carboxy-5,6,7,8-tetrahydropterin <=> 7-Carboxy-7-carbaguanine. 6-Carboxy-5,6,7,8-tetrahydropterin <=> 7-Carboxy-7-carbaguanine + Ammonia (R10002, EC 4.3.99.3). Catalysed by 7-carboxy-7-deazaguanine synthase: queE (J5J86_02490).
(7) 7-Carboxy-7-carbaguanine <=> 7-Cyano-7-carbaguanine. 2 ATP + Ammonia + 7-Carboxy-7-carbaguanine <=> 2 AMP + 2 Diphosphate + 7-Cyano-7-carbaguanine (R09978, EC 6.3.4.20). Catalysed by 7-cyano-7-deazaguanine synthase: queC (J5J86_02270).
(8) 7-Cyano-7-carbaguanine <=> 7-Aminomethyl-7-carbaguanine. 7-Aminomethyl-7-carbaguanine + 2 NADP+ <=> 7-Cyano-7-carbaguanine + 2 NADPH + 2 H+ (R07605, EC 1.7.1.13). Catalysed by 7-cyano-7-deazaguanine reductase: queF (J5J86_12645).

Shikimate pathway, phosphoenolpyruvate + erythrose-4P => chorismate (module M00022, complete in this genome)
(1) Phosphoenolpyruvate + D-Erythrose 4-phosphate <=> 2-Dehydro-3-deoxy-D-arabino-heptonate 7-phosphate. Phosphoenolpyruvate + D-Erythrose 4-phosphate + H2O <=> 2-Dehydro-3-deoxy-D-arabino-heptonate 7-phosphate + Orthophosphate (R01826, EC 2.5.1.54). Catalysed by 3-deoxy-7-phosphoheptulonate synthase: J5J86_22270.
(2) 2-Dehydro-3-deoxy-D-arabino-heptonate 7-phosphate <=> 3-Dehydroquinate. 2-Dehydro-3-deoxy-D-arabino-heptonate 7-phosphate <=> 3-Dehydroquinate + Orthophosphate (R03083, EC 4.2.3.4). Catalysed by 3-dehydroquinate synthase: aroB (J5J86_07075).
(3) 3-Dehydroquinate <=> 3-Dehydroshikimate. 3-Dehydroquinate <=> 3-Dehydroshikimate + H2O (R03084, EC 4.2.1.10). Catalysed by 3-dehydroquinate dehydratase II: aroQ (J5J86_08905).
(4) 3-Dehydroshikimate <=> Shikimate. Shikimate + NADP+ <=> 3-Dehydroshikimate + NADPH + H+ (R02413, EC 1.1.1.25). Catalysed by shikimate dehydrogenase: J5J86_07945.
(5) Shikimate <=> Shikimate 3-phosphate. ATP + Shikimate <=> ADP + Shikimate 3-phosphate (R02412, EC 2.7.1.71). Catalysed by shikimate kinase: J5J86_07070.
(6) Shikimate 3-phosphate <=> 5-O-(1-Carboxyvinyl)-3-phosphoshikimate. Phosphoenolpyruvate + Shikimate 3-phosphate <=> Orthophosphate + 5-O-(1-Carboxyvinyl)-3-phosphoshikimate (R03460, EC 2.5.1.19). Catalysed by 3-phosphoshikimate 1-carboxyvinyltransferase: aroA (J5J86_21730).
(7) 5-O-(1-Carboxyvinyl)-3-phosphoshikimate <=> Chorismate. 5-O-(1-Carboxyvinyl)-3-phosphoshikimate <=> Chorismate + Orthophosphate (R01714, EC 4.2.3.5). Catalysed by chorismate synthase: aroC (J5J86_02370).

UDP-MurNAc biosynthesis, Fru-6P => UDP-MurNAc (module M00995, complete in this genome)
(1) D-Fructose 6-phosphate <=> D-Glucosamine 6-phosphate. L-Glutamine + D-Fructose 6-phosphate <=> L-Glutamate + D-Glucosamine 6-phosphate (R00768, EC 2.6.1.16). Catalysed by glutamine---fructose-6-phosphate transaminase (isomerizing): glmS (J5J86_23250).
(2) D-Glucosamine 6-phosphate <=> alpha-D-Glucosamine 1-phosphate. alpha-D-Glucosamine 1-phosphate <=> D-Glucosamine 6-phosphate (R02060, EC 5.4.2.10). Catalysed by phosphoglucosamine mutase: J5J86_19795.
(3) alpha-D-Glucosamine 1-phosphate <=> N-Acetyl-alpha-D-glucosamine 1-phosphate. Acetyl-CoA + alpha-D-Glucosamine 1-phosphate <=> CoA + N-Acetyl-alpha-D-glucosamine 1-phosphate (R05332, EC 2.3.1.157). Catalysed by bifunctional UDP-N-acetylglucosamine pyrophosphorylase / glucosamine-1-phosphate N-acetyltransferase: glmU (J5J86_23255).
(4) N-Acetyl-alpha-D-glucosamine 1-phosphate <=> UDP-N-acetyl-alpha-D-glucosamine. UTP + N-Acetyl-alpha-D-glucosamine 1-phosphate <=> Diphosphate + UDP-N-acetyl-alpha-D-glucosamine (R00416, EC 2.7.7.23). Catalysed by bifunctional UDP-N-acetylglucosamine pyrophosphorylase / glucosamine-1-phosphate N-acetyltransferase: glmU.
(5) UDP-N-acetyl-alpha-D-glucosamine <=> UDP-N-acetyl-3-(1-carboxyvinyl)-D-glucosamine. Phosphoenolpyruvate + UDP-N-acetyl-alpha-D-glucosamine <=> UDP-N-acetyl-3-(1-carboxyvinyl)-D-glucosamine + Orthophosphate (R00660, EC 2.5.1.7). Catalysed by UDP-N-acetylglucosamine 1-carboxyvinyltransferase: murA (J5J86_23890).
(6) UDP-N-acetyl-3-(1-carboxyvinyl)-D-glucosamine <=> UDP-N-acetylmuramate. UDP-N-acetylmuramate + NAD+ <=> UDP-N-acetyl-3-(1-carboxyvinyl)-D-glucosamine + NADH + H+ (R03191, EC 1.3.1.98). Catalysed by UDP-N-acetylmuramate dehydrogenase: murB (J5J86_18315). Alternatively: UDP-N-acetylmuramate + NADP+ <=> UDP-N-acetyl-3-(1-carboxyvinyl)-D-glucosamine + NADPH + H+ (R03192, EC 1.3.1.98). Catalysed by UDP-N-acetylmuramate dehydrogenase: murB.

Tryptophan biosynthesis, chorismate => tryptophan (module M00023, complete in this genome)
(1) Chorismate <=> Anthranilate. Chorismate + Ammonia <=> Anthranilate + Pyruvate + H2O (R00985, EC 4.1.3.27). Catalysed by anthranilate synthase component I: trpE (J5J86_17815); anthranilate synthase component II: J5J86_17820. Alternatively: Chorismate + L-Glutamine <=> Anthranilate + Pyruvate + L-Glutamate (R00986, EC 4.1.3.27). Catalysed by anthranilate synthase component I: trpE; anthranilate synthase component II: J5J86_17820.
(2) Anthranilate <=> N-(5-Phospho-D-ribosyl)anthranilate. N-(5-Phospho-D-ribosyl)anthranilate + Diphosphate <=> Anthranilate + 5-Phospho-alpha-D-ribose 1-diphosphate (R01073, EC 2.4.2.18). Catalysed by anthranilate phosphoribosyltransferase: trpD (J5J86_17825).
(3) N-(5-Phospho-D-ribosyl)anthranilate <=> 1-(2-Carboxyphenylamino)-1-deoxy-D-ribulose 5-phosphate (R03509, EC 5.3.1.24). Catalysed by phosphoribosylanthranilate isomerase: J5J86_19935.
(4) 1-(2-Carboxyphenylamino)-1-deoxy-D-ribulose 5-phosphate <=> Indoleglycerol phosphate. 1-(2-Carboxyphenylamino)-1-deoxy-D-ribulose 5-phosphate <=> Indoleglycerol phosphate + CO2 + H2O (R03508, EC 4.1.1.48). Catalysed by indole-3-glycerol phosphate synthase: trpC (J5J86_17830).
(5) Indoleglycerol phosphate <=> L-Tryptophan. L-Serine + Indoleglycerol phosphate <=> L-Tryptophan + D-Glyceraldehyde 3-phosphate + H2O (R02722, EC 4.2.1.20). Catalysed by tryptophan synthase alpha chain: trpA (J5J86_19950); tryptophan synthase beta chain: trpB (J5J86_19940).

Ornithine biosynthesis, glutamate => ornithine (module M00028, complete in this genome)
(1) L-Glutamate <=> N-Acetyl-L-glutamate. Acetyl-CoA + L-Glutamate <=> CoA + N-Acetyl-L-glutamate (R00259, EC 2.3.1.1). Catalysed by glutamate N-acetyltransferase / amino-acid N-acetyltransferase: argJ (J5J86_13430).
(2) N-Acetyl-L-glutamate <=> N-Acetyl-L-glutamate 5-phosphate. ATP + N-Acetyl-L-glutamate <=> ADP + N-Acetyl-L-glutamate 5-phosphate (R02649, EC 2.7.2.8). Catalysed by acetylglutamate kinase: argB (J5J86_00290).
(3) N-Acetyl-L-glutamate 5-phosphate <=> N-Acetyl-L-glutamate 5-semialdehyde. N-Acetyl-L-glutamate 5-semialdehyde + Orthophosphate + NADP+ <=> N-Acetyl-L-glutamate 5-phosphate + NADPH + H+ (R03443, EC 1.2.1.38). Catalysed by N-acetyl-gamma-glutamyl-phosphate reductase: J5J86_17205.
(4) N-Acetyl-L-glutamate 5-semialdehyde <=> N-Acetylornithine. N-Acetylornithine + 2-Oxoglutarate <=> N-Acetyl-L-glutamate 5-semialdehyde + L-Glutamate (R02283, EC 2.6.1.11). Catalysed by acetylornithine/N-succinyldiaminopimelate aminotransferase: J5J86_06085.
(5) N-Acetylornithine <=> L-Ornithine. N-Acetylornithine + H2O <=> Acetate + L-Ornithine (R00669, EC 3.5.1.16). Catalysed by acetylornithine deacetylase: J5J86_05080. Alternatively: N-Acetylornithine + L-Glutamate <=> L-Ornithine + N-Acetyl-L-glutamate (R02282, EC 2.3.1.35). Catalysed by glutamate N-acetyltransferase / amino-acid N-acetyltransferase: argJ.

Guanine ribonucleotide biosynthesis, IMP => GDP,GTP (module M00050, complete in this genome)
(1) IMP <=> Xanthosine 5'-phosphate. IMP + NAD+ + H2O <=> Xanthosine 5'-phosphate + NADH + H+ (R01130, EC 1.1.1.205). Catalysed by IMP dehydrogenase: guaB (J5J86_20525).
(2) Xanthosine 5'-phosphate <=> GMP. ATP + Xanthosine 5'-phosphate + Ammonia <=> AMP + Diphosphate + GMP (R01230, EC 6.3.5.2). Catalysed by GMP synthase (glutamine-hydrolysing): guaA (J5J86_09895), J5J86_12520, J5J86_24275. Alternatively: ATP + Xanthosine 5'-phosphate + L-Glutamine + H2O <=> AMP + Diphosphate + GMP + L-Glutamate (R01231, EC 6.3.5.2). Catalysed by GMP synthase (glutamine-hydrolysing): guaA, J5J86_12520, J5J86_24275.
(3) GMP <=> GDP. ATP + GMP <=> ADP + GDP (R00332, EC 2.7.4.8). Catalysed by guanylate kinase: gmk (J5J86_04395).
(4) GDP <=> GTP. ATP + GDP <=> ADP + GTP (R00330, EC 2.7.4.6). Catalysed by nucleoside-diphosphate kinase: ndk (J5J86_14295).

Pyrimidine ribonucleotide biosynthesis, UMP => UDP/UTP,CDP/CTP (module M00052, complete in this genome)
(1) UMP <=> UDP. ATP + UMP <=> ADP + UDP (R00158, EC 2.7.4.22). Catalysed by uridylate kinase: J5J86_23340.
(2) UDP <=> UTP. ATP + UDP <=> ADP + UTP (R00156, EC 2.7.4.6). Catalysed by nucleoside-diphosphate kinase: ndk.
(3) UTP <=> CTP. ATP + UTP + Ammonia <=> ADP + Orthophosphate + CTP (R00571, EC 6.3.4.2). Catalysed by CTP synthase: J5J86_08660. Alternatively: ATP + UTP + L-Glutamine + H2O <=> ADP + Orthophosphate + CTP + L-Glutamate (R00573, EC 6.3.4.2). Catalysed by CTP synthase: J5J86_08660.
(4) CTP <=> CDP. ATP + CDP <=> ADP + CTP (R00570, EC 2.7.4.6). Catalysed by nucleoside-diphosphate kinase: ndk.

Glucuronate degradation, glucuronate => pyruvate + glyceraldehyde-3P (module M00061, complete in this genome)
(1) D-Glucuronate <=> D-Fructuronate (R01482, EC 5.3.1.12). Catalysed by glucuronate isomerase: uxaC (J5J86_11115).
(2) D-Fructuronate <=> D-Mannonate. D-Mannonate + NAD+ <=> D-Fructuronate + NADH + H+ (R02454, EC 1.1.1.57). Catalysed by fructuronate reductase: J5J86_11120.
(3) D-Mannonate <=> 2-Dehydro-3-deoxy-D-gluconate. D-Mannonate <=> 2-Dehydro-3-deoxy-D-gluconate + H2O (R05606, EC 4.2.1.8). Catalysed by mannonate dehydratase: uxuA (J5J86_05110).
(4) 2-Dehydro-3-deoxy-D-gluconate <=> 2-Dehydro-3-deoxy-6-phospho-D-gluconate. ATP + 2-Dehydro-3-deoxy-D-gluconate <=> ADP + 2-Dehydro-3-deoxy-6-phospho-D-gluconate (R01541, EC 2.7.1.45). Catalysed by 2-dehydro-3-deoxygluconokinase: J5J86_18570.
(5) 2-Dehydro-3-deoxy-6-phospho-D-gluconate <=> Pyruvate + D-Glyceraldehyde 3-phosphate. 2-Dehydro-3-deoxy-6-phospho-D-gluconate <=> D-Glyceraldehyde 3-phosphate + Pyruvate (R05605, EC 4.1.2.14). Catalysed by 2-dehydro-3-deoxyphosphogluconate aldolase / (4S)-4-hydroxy-2-oxoglutarate aldolase: eda (J5J86_18575).

Pentose phosphate pathway, non-oxidative phase, fructose-6P => ribose-5P (module M00007, complete in this genome)
(1) D-Fructose 6-phosphate + D-Glyceraldehyde 3-phosphate <=> D-Erythrose 4-phosphate + D-Xylulose 5-phosphate (R01067, EC 2.2.1.1). Catalysed by transketolase: tkt (J5J86_00185), J5J86_05235, J5J86_05240, tkt (J5J86_05265).
(2) D-Erythrose 4-phosphate + D-Fructose 6-phosphate <=> Sedoheptulose 7-phosphate + D-Glyceraldehyde 3-phosphate. Sedoheptulose 7-phosphate + D-Glyceraldehyde 3-phosphate <=> D-Erythrose 4-phosphate + D-Fructose 6-phosphate (R08575, EC 2.2.1.2). Catalysed by transaldolase: J5J86_21870.
(3) Sedoheptulose 7-phosphate + D-Glyceraldehyde 3-phosphate <=> D-Ribose 5-phosphate + D-Xylulose 5-phosphate (R01641, EC 2.2.1.1). Catalysed by transketolase: tkt, J5J86_05235, J5J86_05240.
(4) D-Xylulose 5-phosphate <=> D-Ribulose 5-phosphate. D-Ribulose 5-phosphate <=> D-Xylulose 5-phosphate (R01529, EC 5.1.3.1). Catalysed by ribulose-phosphate 3-epimerase: J5J86_23765.
(5) D-Ribulose 5-phosphate <=> D-Ribose 5-phosphate. D-Ribose 5-phosphate <=> D-Ribulose 5-phosphate (R01056, EC 5.3.1.6). Catalysed by ribose 5-phosphate isomerase A: rpiA (J5J86_13820).

Coenzyme A biosynthesis, pantothenate => CoA (module M00120, complete in this genome)
(1) Pantothenate <=> D-4'-Phosphopantothenate. ATP + Pantothenate <=> ADP + D-4'-Phosphopantothenate (R03018, EC 2.7.1.33). Catalysed by type I pantothenate kinase: J5J86_19060.
(2) D-4'-Phosphopantothenate <=> (R)-4'-Phosphopantothenoyl-L-cysteine. CTP + D-4'-Phosphopantothenate + L-Cysteine <=> CMP + Diphosphate + (R)-4'-Phosphopantothenoyl-L-cysteine (R04231, EC 6.3.2.5). Catalysed by phosphopantothenoylcysteine decarboxylase / phosphopantothenate---cysteine ligase: coaBC (J5J86_19975).
(3) (R)-4'-Phosphopantothenoyl-L-cysteine <=> Pantetheine 4'-phosphate. (R)-4'-Phosphopantothenoyl-L-cysteine <=> Pantetheine 4'-phosphate + CO2 (R03269, EC 4.1.1.36). Catalysed by phosphopantothenoylcysteine decarboxylase / phosphopantothenate---cysteine ligase: coaBC.
(4) Pantetheine 4'-phosphate <=> Dephospho-CoA. ATP + Pantetheine 4'-phosphate <=> Diphosphate + Dephospho-CoA (R03035, EC 2.7.7.3). Catalysed by pantetheine-phosphate adenylyltransferase: coaD (J5J86_17060).
(5) Dephospho-CoA <=> CoA. ATP + Dephospho-CoA <=> ADP + CoA (R00130, EC 2.7.1.24). Catalysed by dephospho-CoA kinase: J5J86_07950.

Biotin biosynthesis, pimeloyl-ACP/CoA => biotin (module M00123, complete in this genome)
(1) Pimeloyl-[acyl-carrier protein] <=> 8-Amino-7-oxononanoate. Pimeloyl-[acyl-carrier protein] + L-Alanine <=> 8-Amino-7-oxononanoate + Acyl-carrier protein + CO2 (R10124, EC 2.3.1.47). Catalysed by 8-amino-7-oxononanoate synthase: J5J86_06360.
(2) New starting compound: Pimeloyl-CoA <=> 8-Amino-7-oxononanoate. Pimeloyl-CoA + L-Alanine <=> 8-Amino-7-oxononanoate + CoA + CO2 (R03210, EC 2.3.1.47). Catalysed by 8-amino-7-oxononanoate synthase: J5J86_06360.
(3) 8-Amino-7-oxononanoate <=> 7,8-Diaminononanoate. S-Adenosyl-L-methionine + 8-Amino-7-oxononanoate <=> S-Adenosyl-4-methylthio-2-oxobutanoate + 7,8-Diaminononanoate (R03231, EC 2.6.1.62). Catalysed by adenosylmethionine---8-amino-7-oxononanoate aminotransferase: J5J86_06370.
(4) 7,8-Diaminononanoate <=> Dethiobiotin. ATP + 7,8-Diaminononanoate + CO2 <=> ADP + Orthophosphate + Dethiobiotin (R03182, EC 6.3.3.3). Catalysed by dethiobiotin synthetase: bioD (J5J86_06365).
(5) Dethiobiotin <=> Biotin. Dethiobiotin + Sulfur donor + 2 S-Adenosyl-L-methionine + 2 e- + 2 H+ <=> Biotin + 2 L-Methionine + 2 5'-Deoxyadenosine (R01078, EC 2.8.1.6). Catalysed by biotin synthase: bioB (J5J86_06355).

Molybdenum cofactor biosynthesis, GTP => molybdenum cofactor (module M00880, complete in this genome)
(1) GTP <=> (8S)-3',8-Cyclo-7,8-dihydroguanosine 5'-triphosphate. GTP + S-Adenosyl-L-methionine + Reduced acceptor <=> (8S)-3',8-Cyclo-7,8-dihydroguanosine 5'-triphosphate + 5'-Deoxyadenosine + L-Methionine + Acceptor (R09394, EC 4.1.99.22). Catalysed by GTP 3',8-cyclase: moaA (J5J86_03400), moaA (J5J86_03940).
(2) (8S)-3',8-Cyclo-7,8-dihydroguanosine 5'-triphosphate <=> Precursor Z. (8S)-3',8-Cyclo-7,8-dihydroguanosine 5'-triphosphate + H2O <=> Precursor Z + Diphosphate (R11372, EC 4.6.1.17). Catalysed by cyclic pyranopterin monophosphate synthase: moaC (J5J86_17845).
(3) Precursor Z <=> Molybdopterin. Precursor Z + 2 Thiocarboxy-[sulfur-carrier protein] <=> Molybdopterin + 2 Sulfur-carrier protein (R09395, EC 2.8.1.12). Catalysed by molybdopterin synthase catalytic subunit: J5J86_16045.
(4) Molybdopterin <=> Adenylated molybdopterin. ATP + Molybdopterin <=> Diphosphate + Adenylated molybdopterin (R09726, EC 2.7.7.75). Catalysed by molybdopterin adenylyltransferase: moaB (J5J86_12630); molybdopterin adenylyltransferase: mog (J5J86_03405).
(5) Adenylated molybdopterin <=> Molybdoenzyme molybdenum cofactor. Adenylated molybdopterin + Molybdate <=> Molybdoenzyme molybdenum cofactor + AMP + H2O (R09735, EC 2.10.1.1). Catalysed by molybdopterin molybdotransferase: J5J86_17850.

Adenine ribonucleotide biosynthesis, IMP => ADP,ATP (module M00049, complete in this genome)
(1) IMP <=> N6-(1,2-Dicarboxyethyl)-AMP. GTP + IMP + L-Aspartate <=> GDP + Orthophosphate + N6-(1,2-Dicarboxyethyl)-AMP (R01135, EC 6.3.4.4). Catalysed by adenylosuccinate synthase: J5J86_07785.
(2) N6-(1,2-Dicarboxyethyl)-AMP <=> AMP. N6-(1,2-Dicarboxyethyl)-AMP <=> Fumarate + AMP (R01083, EC 4.3.2.2). Catalysed by adenylosuccinate lyase: J5J86_12095.
(3) AMP <=> ADP. ATP + AMP <=> 2 ADP (R00127, EC 2.7.4.3). Catalysed by adenylate kinase: J5J86_11830.
(4) ADP <=> ATP. ATP + NDP <=> ADP + Nucleoside triphosphate (R00331, EC 2.7.4.6). Catalysed by nucleoside-diphosphate kinase: ndk.

C1-unit interconversion, prokaryotes (module M00140, complete in this genome)
(1) Tetrahydrofolate <=> 5,10-Methylenetetrahydrofolate. 5,10-Methylenetetrahydrofolate + Glycine + H2O <=> Tetrahydrofolate + L-Serine (R00945, EC 2.1.2.1). Catalysed by glycine hydroxymethyltransferase: J5J86_01930, J5J86_13020.
(2) 5,10-Methylenetetrahydrofolate <=> 5,10-Methenyltetrahydrofolate. 5,10-Methylenetetrahydrofolate + NADP+ <=> 5,10-Methenyltetrahydrofolate + NADPH (R01220, EC 1.5.1.5). Catalysed by methylenetetrahydrofolate dehydrogenase (NADP+) / methenyltetrahydrofolate cyclohydrolase: folD (J5J86_17160).
(3) 5,10-Methenyltetrahydrofolate <=> 10-Formyltetrahydrofolate. 5,10-Methenyltetrahydrofolate + H2O <=> 10-Formyltetrahydrofolate + H+ (R01655, EC 3.5.4.9). Catalysed by methylenetetrahydrofolate dehydrogenase (NADP+) / methenyltetrahydrofolate cyclohydrolase: folD.
(4) 10-Formyltetrahydrofolate <=> Tetrahydrofolate. Tetrahydrofolate + Formate + ATP <=> ADP + Orthophosphate + 10-Formyltetrahydrofolate (R00943, EC 6.3.4.3). Catalysed by formate--tetrahydrofolate ligase: J5J86_04615.

Entner-Doudoroff pathway, glucose-6P => glyceraldehyde-3P + pyruvate (module M00008, complete in this genome)
(1) beta-D-Glucose 6-phosphate <=> D-Glucono-1,5-lactone 6-phosphate. beta-D-Glucose 6-phosphate + NADP+ <=> D-Glucono-1,5-lactone 6-phosphate + NADPH + H+ (R02736, EC 1.1.1.363, 1.1.1.49). Catalysed by glucose-6-phosphate 1-dehydrogenase: zwf (J5J86_21745).
(2) D-Glucono-1,5-lactone 6-phosphate <=> 6-Phospho-D-gluconate. D-Glucono-1,5-lactone 6-phosphate + H2O <=> 6-Phospho-D-gluconate (R02035, EC 3.1.1.31). Catalysed by 6-phosphogluconolactonase: pgl (J5J86_21750).
(3) 6-Phospho-D-gluconate <=> 2-Dehydro-3-deoxy-6-phospho-D-gluconate. 6-Phospho-D-gluconate <=> 2-Dehydro-3-deoxy-6-phospho-D-gluconate + H2O (R02036, EC 4.2.1.12). Catalysed by phosphogluconate dehydratase: J5J86_16320.
(4) 2-Dehydro-3-deoxy-6-phospho-D-gluconate <=> D-Glyceraldehyde 3-phosphate + Pyruvate. Reaction R05605 (eda), as in step 5 of module M00061.

Assimilatory sulfate reduction, sulfate => H2S (module M00176, complete in this genome)
(1) Sulfate <=> Adenylyl sulfate. ATP + Sulfate <=> Diphosphate + Adenylyl sulfate (R00529, EC 2.7.7.4). Catalysed by bifunctional enzyme CysN/CysC: cysN (J5J86_08635); sulfate adenylyltransferase subunit 2: cysD (J5J86_08630).
(2) Adenylyl sulfate <=> 3'-Phosphoadenylyl sulfate. ATP + Adenylyl sulfate <=> ADP + 3'-Phosphoadenylyl sulfate (R00509, EC 2.7.1.25). Catalysed by bifunctional enzyme CysN/CysC: cysN.
(3) 3'-Phosphoadenylyl sulfate <=> Sulfite. Thioredoxin + 3'-Phosphoadenylyl sulfate <=> Thioredoxin disulfide + Sulfite + Adenosine 3',5'-bisphosphate (R02021, EC 1.8.4.8). Catalysed by phosphoadenosine phosphosulfate reductase: J5J86_04570.
(4) Sulfite <=> Hydrogen sulfide. Hydrogen sulfide + 3 NADP+ + 3 H2O <=> Sulfite + 3 NADPH + 3 H+ (R00858, EC 1.8.1.2). Catalysed by sulfite reductase (NADPH) flavoprotein alpha-component: J5J86_03925, J5J86_08710; sulfite reductase (NADPH) hemoprotein beta-component: J5J86_04560.

Glycine cleavage system (module M00621, complete in this genome)
(1) Glycine + Lipoylprotein <=> [Protein]-S8-aminomethyldihydrolipoyllysine + CO2 (R03425, EC 1.4.4.2). Catalysed by glycine cleavage system P protein (glycine dehydrogenase) subunit 1: gcvPA (J5J86_20400); glycine cleavage system P protein (glycine dehydrogenase) subunit 2: gcvPB (J5J86_20405).
(2) [Protein]-S8-aminomethyldihydrolipoyllysine + Tetrahydrofolate <=> Dihydrolipoylprotein + 5,10-Methylenetetrahydrofolate + Ammonia (R04125, EC 2.1.2.10). Catalysed by glycine cleavage system T protein (aminomethyltransferase): J5J86_09155, J5J86_09170, gcvT (J5J86_20385).
(3) Dihydrolipoylprotein <=> Lipoylprotein. Dihydrolipoylprotein + NAD+ <=> Lipoylprotein + NADH + H+ (R03815, EC 1.8.1.4). Catalysed by dihydrolipoyl dehydrogenase: J5J86_11385, lpdA.
(4) From the substrate of step 2: Glycine + Tetrahydrofolate <=> Ammonia + 5,10-Methylenetetrahydrofolate. Glycine + Tetrahydrofolate + NAD+ <=> 5,10-Methylenetetrahydrofolate + Ammonia + CO2 + NADH + H+ (R01221, EC 1.4.1.27). Catalysed by glycine cleavage system P protein (glycine dehydrogenase) subunit 1: gcvPA; glycine cleavage system P protein (glycine dehydrogenase) subunit 2: gcvPB; dihydrolipoyl dehydrogenase: J5J86_11385, lpdA; glycine cleavage system T protein (aminomethyltransferase): J5J86_09155, J5J86_09170, gcvT; glycine cleavage system H protein: gcvH (J5J86_20390).

Assimilatory nitrate reduction, nitrate => ammonia (module M00531, complete in this genome)
(1) Nitrate <=> Nitrite. Nitrite + Acceptor + H2O <=> Nitrate + Reduced acceptor (R00798, EC 1.7.99.-). Catalysed by nitrate reductase / nitrite oxidoreductase, alpha subunit: J5J86_03365; nitrate reductase / nitrite oxidoreductase, beta subunit: narH (J5J86_03370); nitrate reductase gamma subunit: narI (J5J86_03380).
(2) Nitrite <=> Ammonia. Ammonia + 2 H2O + 6 Oxidized ferredoxin <=> Nitrite + 6 Reduced ferredoxin + 6 H+ (R00790, EC 1.7.7.1). Catalysed by ferredoxin-nitrite reductase: J5J86_03920. Alternatively: Ammonia + 3 NAD+ + 2 H2O <=> Nitrite + 3 NADH + 3 H+ (R00787, EC 1.7.1.4). Catalysed by nitrite reductase [NAD(P)H] large subunit: J5J86_03915. Alternatively: Ammonia + 3 NADP+ + 2 H2O <=> Nitrite + 3 NADPH + 3 H+ (R00789, EC 1.7.1.4). Catalysed by nitrite reductase [NAD(P)H] large subunit: J5J86_03915.

Catechol ortho-cleavage, catechol => 3-oxoadipate (module M00568, complete in this genome)
(1) Catechol <=> cis,cis-Muconate. Catechol + Oxygen <=> cis,cis-Muconate (R00817, EC 1.13.11.1). Catalysed by catechol 1,2-dioxygenase: catA (J5J86_05675).
(2) cis,cis-Muconate <=> (S)-5-Oxo-2,5-dihydrofuran-2-acetate (R06989, EC 5.5.1.1). Catalysed by muconate cycloisomerase: J5J86_05680.
(3) (S)-5-Oxo-2,5-dihydrofuran-2-acetate <=> 2-Oxo-2,3-dihydrofuran-5-acetate (R06990, EC 5.3.3.4). Catalysed by muconolactone D-isomerase: catC (J5J86_07235).
(4) 2-Oxo-2,3-dihydrofuran-5-acetate <=> 3-Oxoadipate. 2-Oxo-2,3-dihydrofuran-5-acetate + H2O <=> 3-Oxoadipate (R02991, EC 3.1.1.24). Catalysed by 3-oxoadipate enol-lactonase: pcaD (J5J86_02750), pcaD (J5J86_07265), pcaD (J5J86_15520), pcaD (J5J86_19385).

Leucine biosynthesis, 2-oxoisovalerate => 2-oxoisocaproate (module M00432, complete in this genome)
(1) 3-Methyl-2-oxobutanoic acid + Acetyl-CoA <=> alpha-Isopropylmalate. alpha-Isopropylmalate + CoA <=> Acetyl-CoA + 3-Methyl-2-oxobutanoic acid + H2O (R01213, EC 2.3.3.13). Catalysed by 2-isopropylmalate synthase: J5J86_09540, J5J86_16270.
(2) alpha-Isopropylmalate => (2R,3S)-3-Isopropylmalate. alpha-Isopropylmalate <=> 2-Isopropylmaleate + H2O (R03968, EC 4.2.1.33). Catalysed by 3-isopropylmalate/(R)-2-methylmalate dehydratase large subunit: leuC (J5J86_03120), leuC (J5J86_11675); 3-isopropylmalate/(R)-2-methylmalate dehydratase small subunit: leuD (J5J86_03095), leuD (J5J86_11670). Then: (2R,3S)-3-Isopropylmalate <=> 2-Isopropylmaleate + H2O (R04001, EC 4.2.1.33). Catalysed by 3-isopropylmalate/(R)-2-methylmalate dehydratase large subunit: leuC; 3-isopropylmalate/(R)-2-methylmalate dehydratase small subunit: leuD.
(3) (2R,3S)-3-Isopropylmalate <=> 4-Methyl-2-oxopentanoate. (2R,3S)-3-Isopropylmalate + NAD+ <=> (2S)-2-Isopropyl-3-oxosuccinate + NADH + H+ (R04426, EC 1.1.1.85). Catalysed by 3-isopropylmalate dehydrogenase: leuB (J5J86_13385). Then: 4-Methyl-2-oxopentanoate + CO2 <=> (2S)-2-Isopropyl-3-oxosuccinate (R01652). Non-enzymatic.

dTDP-L-Rha biosynthesis, Glc-1P => dTDP-L-Rha (module M00793, complete in this genome)
(1) D-Glucose 1-phosphate <=> dTDP-glucose. dTTP + D-Glucose 1-phosphate <=> Diphosphate + dTDP-glucose (R02328, EC 2.7.7.24). Catalysed by glucose-1-phosphate thymidylyltransferase: rfbA (J5J86_08700).
(2) dTDP-glucose <=> dTDP-4-oxo-6-deoxy-D-glucose. dTDP-glucose <=> dTDP-4-oxo-6-deoxy-D-glucose + H2O (R06513, EC 4.2.1.46). Catalysed by dTDP-glucose 4,6-dehydratase: rfbB (J5J86_08690).
(3) dTDP-4-oxo-6-deoxy-D-glucose <=> dTDP-4-dehydro-beta-L-rhamnose (R06514, EC 5.1.3.13). Catalysed by dTDP-4-dehydrorhamnose 3,5-epimerase: rfbC (J5J86_01815), rfbC (J5J86_08685).
(4) dTDP-4-dehydro-beta-L-rhamnose <=> dTDP-L-rhamnose. dTDP-L-rhamnose + NADP+ <=> dTDP-4-dehydro-beta-L-rhamnose + NADPH + H+ (R02777, EC 1.1.1.133). Catalysed by dTDP-4-dehydrorhamnose reductase: rfbD (J5J86_08695).

Lipoic acid biosynthesis, plants and bacteria, octanoyl-ACP => dihydrolipoyl-E2/H (module M00881, complete in this genome)
(1) Octanoyl-[acp] <=> [Lipoyl-carrier protein E2]-N6-octanoyl-L-lysine. Octanoyl-[acp] + Lipoyl-carrier protein E2 <=> [Lipoyl-carrier protein E2]-N6-octanoyl-L-lysine + Acyl-carrier protein (R12427, EC 2.3.1.181). Catalysed by lipoyl(octanoyl) transferase: lipB (J5J86_17580).
(2) [Lipoyl-carrier protein E2]-N6-octanoyl-L-lysine <=> Enzyme N6-(dihydrolipoyl)lysine. [Lipoyl-carrier protein E2]-N6-octanoyl-L-lysine + [Fe-S] cluster scaffold protein carrying a [4Fe-4S]2+ cluster + 2 S-Adenosyl-L-methionine + 2 Reduced [2Fe-2S] ferredoxin + 8 H+ <=> Enzyme N6-(dihydrolipoyl)lysine + [Fe-S] cluster scaffold protein + 2 Hydrogen sulfide + 4 Fe2+ + 2 L-Methionine + 2 5'-Deoxyadenosine + 2 Oxidized [2Fe-2S] ferredoxin (R12423, EC 2.8.1.8). Catalysed by lipoyl synthase: lipA (J5J86_15905).
(3) From the substrate of step 1: Octanoyl-[acp] <=> [Glycine cleavage system H]-N6-octanoyl-L-lysine. Octanoyl-[acp] + Glycine cleavage system H <=> [Glycine cleavage system H]-N6-octanoyl-L-lysine + Acyl-carrier protein (R12428, EC 2.3.1.181). Catalysed by lipoyl(octanoyl) transferase: lipB.
(4) [Glycine cleavage system H]-N6-octanoyl-L-lysine <=> Dihydrolipoylprotein. [Glycine cleavage system H]-N6-octanoyl-L-lysine + [Fe-S] cluster scaffold protein carrying a [4Fe-4S]2+ cluster + 2 S-Adenosyl-L-methionine + 2 Reduced [2Fe-2S] ferredoxin + 8 H+ <=> Dihydrolipoylprotein + [Fe-S] cluster scaffold protein + 2 Hydrogen sulfide + 4 Fe2+ + 2 L-Methionine + 2 5'-Deoxyadenosine + 2 Oxidized [2Fe-2S] ferredoxin (R12424, EC 2.8.1.8). Catalysed by lipoyl synthase: lipA.
